One subsystem of AGORA2 Escherichia coli KTE225, a genome-scale metabolic model of Escherichia coli KTE225, version 2.01: 3 reactions and 7 genes.

1. 3-Sulfoalanine Carboxy-Lyase, EC 4.1.1.15, 4.1.1.29
   L-cysteate(1-) + proton -> Carbon dioxide + Taurine  (cytosol)
   Genes: WP_000978649.1 or WP_001295380.1

2. L-arginine:taurine amidinotransferase
   L-arginine + Taurine <-> Ornithine + Taurocyamine  (cytosol)
   Genes: A17O_RS20645 or A17O_RS04810 or A17O_RS13770 or A17O_RS18120

3. Hypotaurine:NAD+ Oxidoreductase
   Water + Hypotaurine + Nicotinamide adenine dinucleotide <-> proton + Nicotinamide adenine dinucleotide - reduced + Taurine  (cytosol)
   Genes: WP_000160811.1

Subsystem: Taurine and hypotaurine metabolism